One subsystem of AGORA 1.03 Citrobacter freundii UCI 31, a genome-scale metabolic model of Citrobacter freundii UCI 31: 26 reactions and 27 genes.

reaction | equation | compartment | EC | gene rule | PMID
3-hydroxycinnamate hydroxylase | 3-hydroxycinnamic acid + H+ + NADH + O2 => 2,3-dihydroxicinnamic acid + H2O + NAD+ | cytosol | 1.14.13.127 | g.212102.CDS.693 | -
2,3-dihydroxycinnamate 1,2-dioxygenase | 2,3-dihydroxicinnamic acid + O2 => H+ + 2-hydroxy-6-ketononatrienedioate | cytosol | 1.13.11.16 | g.212102.CDS.929 | -
2-hydroxy-6-ketononotrienedioate hydrolase | H2O + 2-hydroxy-6-ketononatrienedioate => Fumarate + H+ + 2-Oxopent-4-enoate | cytosol | 3.7.1.14 | g.212102.CDS.541 | -
2-oxopent-4-enoate hydratase | H2O + 2-Oxopent-4-enoate => 4-Hydroxy-2-oxopentanoate | cytosol | 4.2.1.80 | g.212102.CDS.395 | -
4-hydroxy-2-oxopentanoate aldolase | 4-Hydroxy-2-oxopentanoate => acetaldehyde + pyruvate | cytosol | 4.1.2, 4.1.2.n4, 4.1.3.39 | g.212102.CDS.707 or g.212102.CDS.707 | -
3-(3-hydroxy-phenyl)propionate hydroxylase | 3-(3-hydroxy-phenyl)propionate + H+ + NADH + O2 => 3-(2,3-Dihydroxyphenyl)propanoate + H2O + NAD+ | cytosol | 1.14.13.127 | g.212102.CDS.693 | -
2,3-dihydroxypheylpropionate 1,2-dioxygenase | 3-(2,3-Dihydroxyphenyl)propanoate + O2 => H+ + 2-Hydroxy-6-oxonona-2,4-diene-1,9-dioate | cytosol | 1.13.11.16 | g.212102.CDS.929 | -
2-hydroxy-6-ketonona-2,4-dienedioic acid hydrolase | H2O + 2-Hydroxy-6-oxonona-2,4-diene-1,9-dioate => H+ + 2-Oxopent-4-enoate + Succinate | cytosol | 3.7.1.14 | g.212102.CDS.541 | -
Cinnamate dioxygenase | trans-Cinnamate + H+ + NADH + O2 => cis-3-(3-carboxyethenyl)-3,5-cyclohexadiene-1,2-diol + NAD+ | cytosol | 1.14.12.19 | g.212102.CDS.3162 or g.212102.CDS.3361 | -
2,3-dihydroxycinnamate dehydrogenase | cis-3-(3-carboxyethenyl)-3,5-cyclohexadiene-1,2-diol + NAD+ => 2,3-dihydroxicinnamic acid + H+ + NADH | cytosol | 1.3.1.87 | g.212102.CDS.3904 | -
3-deoxy-D-arabino-heptulosonate 7-phosphate synthetase | D-Erythrose 4-phosphate + H2O + Phosphoenolpyruvate => 2-Dehydro-3-deoxy-D-arabino-heptonate 7-phosphate + phosphate | cytosol | 2.5.1.54 | unknown genes and (g.212102.CDS.1449 or g.212102.CDS.1536 or g.212102.CDS.3582) | -
3-dehydroquinate synthase | 2-Dehydro-3-deoxy-D-arabino-heptonate 7-phosphate => 3-Dehydroquinate + phosphate | cytosol | 4.2.3.4 | g.212102.CDS.4422 | -
3-dehydroquinate dehydratase, irreversible | 3-Dehydroquinate => 3-Dehydroshikimate + H2O | cytosol | 4.2.1.10 | g.212102.CDS.1074 | -
shikimate dehydrogenase | 3-Dehydroshikimate + H+ + NADPH <=> NADP+ + Shikimate | cytosol | 1.1.1.25, 1.1.1.282 | g.212102.CDS.3782 or g.212102.CDS.749 | -
shikimate kinase | ATP + Shikimate => ADP + H+ + Shikimate 5-phosphate | cytosol | 2.7.1.71 | g.212102.CDS.4995 or g.212102.CDS.416 | -
3-phosphoshikimate 1-carboxyvinyltransferase | Phosphoenolpyruvate + Shikimate 5-phosphate <=> 5-O-(1-Carboxyvinyl)-3-phosphoshikimate + phosphate | cytosol | 2.5.1.19 | g.212102.CDS.1586 | -
chorismate synthase | 5-O-(1-Carboxyvinyl)-3-phosphoshikimate => chorismate + phosphate | cytosol | 4.2.3.5 | g.212102.CDS.2266 | -
chorismate mutase | chorismate => Prephenate | cytosol | 5.4.99.5 | - | -
L-arogenate:2-oxoglutarate aminotransferase | L-Arogenate + Oxaloacetate <=> L-aspartate(1-) + Prephenate | cytosol | - | g.212102.CDS.10 or g.212102.CDS.1412 | -
prephenate dehydratase | H+ + Prephenate => CO2 + H2O + keto-phenylpyruvate | cytosol | 4.2.1.51, 4.2.1.91 | g.212102.CDS.3565 | -
Phenylalanine Transaminase | 2-Oxoglutarate + L-phenylalanine <=> L-glutamate(1-) + keto-phenylpyruvate | cytosol | 2.6.1.1, 2.6.1.5, 2.6.1.57 | g.212102.CDS.10 or (g.212102.CDS.2743 and unknown gene) | -
Melilotate 3-monooxygenase | H+ + Melilotate + NADH + O2 => 3-(2,3-Dihydroxyphenyl)propanoate + H2O + NAD+ | cytosol | - | g.212102.CDS.693 | -
Phenylacetate Coenzyme A Ligase | ATP + CoA + phenylacetate => AMP + phenylacetyl-CoA(4-) + Diphosphate | cytosol | 6.2.1.30 | g.212102.CDS.1247 | -
L-Phenylalanine Carboxy-Lyase | H+ + L-phenylalanine => CO2 + 2-phenylethanaminium | cytosol | 4.1.1.28, 4.1.1.53 | g.212102.CDS.4557 | -
Phenylpropanoate Dioxygenase | H+ + NADH + O2 + Phenylpropanoate => cis-3-(3-carboxyethyl)-3,5-cyclohexadiene-1,2-diol + NAD+ | cytosol | 1.14.12.19 | g.212102.CDS.3162 or g.212102.CDS.3361 or (g.212102.CDS.3441 and g.212102.CDS.3573) | -
2,3-dihydroxyphenylpropionate dehydrogenase | cis-3-(3-carboxyethyl)-3,5-cyclohexadiene-1,2-diol + NAD+ => 3-(2,3-Dihydroxyphenyl)propanoate + H+ + NADH | cytosol | 1.3.1.87 | g.212102.CDS.3904 | -

Subsystem: Phenylalanine metabolism